Nicotinate and nicotinamide metabolism in an organism or community that the file does not name
Subsystem of HOT1A3_Genbank_annotations_parsed_by_Pathway_Tools_nogap_model_SEED_model (wosnat/HOT1A3-model), a genome-scale metabolic model of an organism or community that the file does not name. It holds 11 reactions and 12 genes.
The model file names no subsystems; reactions are grouped by the subsystem or pathway that their identifiers have in BiGG, VMH, KEGG or MetaCyc, so a group may be only a fragment of its pathway.

reaction | equation | compartment | EC | gene rule | PMID
NADPH:NAD+ oxidoreductase (B-specific) | NAD + NADPH => NADH + NADP | cytosol_0 | 1.6.1.1, 1.6.1.2, 1.6.1.3 | ACZ81_RS18900 or ACZ81_RS16255 or ACZ81_RS18905 or ACZ81_RS18910 | -
ATP:NAD+ 2'-phosphotransferase | ATP + NAD <=> NADP + ADP + H+ | cytosol_0 | 2.7.1.23 | ACZ81_RS06990 | -
NAD+ phosphohydrolase | H2O + NAD => AMP + 2 H+ + Nicotinamide ribonucleotide | cytosol_0 | 3.6.1.22, 3.6.1.9 | ACZ81_RS18345 | -
Nicotinamide ribonucleotide phosphohydrolase | H2O + Nicotinamide ribonucleotide => Phosphate + N-Ribosylnicotinamide | cytosol_0 | 3.1.3.5 | ACZ81_RS19360 | -
L aspartate oxygen oxidoreductase | O2 + L-Aspartate => H2O2 + H+ + Iminoaspartate | cytosol_0 | 1.4.3.16 | ACZ81_RS13140 | -
glycerone phosphate iminosuccinate alkyltransferase cyclizing | Glycerone-phosphate + Iminoaspartate => 2 H2O + Phosphate + Quinolinate | cytosol_0 | 2.5.1.72 | ACZ81_RS06460 | -
Nicotinate nucleotide pyrophosphate phosphoribosyltransferase carboxylating | H+ + PRPP + Quinolinate => CO2 + PPi + Nicotinate ribonucleotide | cytosol_0 | 2.4.2.19 | ACZ81_RS14680 | -
Nicotinate D-ribonucleotide phosphohydrolase | H2O + Nicotinate ribonucleotide => Phosphate + Nicotinate D-ribonucleoside | cytosol_0 | 3.1.3.5 | ACZ81_RS19360 | -
ATP:nicotinamide-nucleotide adenylyltransferase | ATP + Nicotinate ribonucleotide <=> PPi + Deamido-NAD | cytosol_0 | 2.7.7.1, 2.7.7.18 | ACZ81_RS09325 | -
Deamido-NAD+:L-glutamine amido-ligase (AMP-forming) | H2O + ATP + L-Glutamine + Deamido-NAD => NAD + PPi + AMP + L-Glutamate + 2 H+ | cytosol_0 | 6.3.5.1 | ACZ81_RS13180 | -
deamido NAD plus ammonia ligase AMP forming | ATP + NH3 + Deamido-NAD => NAD + PPi + AMP + 2 H+ | cytosol_0 | 6.3.1.5, 6.3.5.1 | ACZ81_RS13180 | -